Glycine, serine and threonine metabolism in Actinotignum urinale
Subsystem of 190146.13 (emmamglass/ProbioticsAndWomensHealth), a genome-scale metabolic model of Actinotignum urinale. It holds 14 reactions and 16 genes.
The model file names no subsystems; reactions are grouped by the subsystem or pathway that their identifiers have in BiGG, VMH, KEGG or MetaCyc, so a group may be only a fragment of its pathway.
The model names genes by KEGG entries, such as actt:DDD63_11505. These are probably homologs, not this organism's own genes.

1. L-Serine Ammonia-Lyase (rxn32961_c), EC 4.2.1.13, 4.3.1.17, 4.3.1.19
   L-Serine -> NH3 + Pyruvate  (cytosol)
   Genes: actt:DDD63_11505 or asg:FB03_06930

2. ATP:L-homoserine O-phosphotransferase (rxn38153_c), EC 2.7.1.39
   L-Homoserine + ATP -> O-Phospho-L-homoserine + ADP + H+  (cytosol)
   Genes: asg:FB03_08395

3. O-Phospho-L-homoserine phospho-lyase (adding water) (rxn31088_c), EC 4.2.3.1, 4.2.99.2
   H2O + O-Phospho-L-homoserine -> Phosphate + L-Threonine  (cytosol)
   Genes: actt:DDD63_00120

4. L-serine dehydratase (rxn30143_c), EC 4.3.1.19
   L-Threonine -> 2-Oxobutyrate + NH3  (cytosol)
   Genes: actt:DDD63_11505

5. Tryptophan Synthase (rxn33994_c), EC 4.2.1.20
   L-Serine + Indoleglycerol phosphate <-> H2O + L-Tryptophan + Glyceraldehyde3-phosphate  (cytosol)
   Genes: bhu:bhn_I1902 or sri:SELR_10010

6. dihydrolipoylprotein:NAD+ oxidoreductase (rxn30386_c), EC 1.8.1.4
   Dihydrolipolprotein + NAD <-> Lipoylprotein + NADH + H+  (cytosol)
   Genes: asg:FB03_01315

7. Homoserine Dehydrogenase (rxn27933_c), EC 1.1.1.3
   NAD + L-Homoserine <-> L-Aspartate4-semialdehyde + NADH + H+  (cytosol)
   Genes: asg:FB03_08390

8. Homoserine Dehydrogenase (rxn27932_c), EC 1.1.1.3
   NADP + L-Homoserine <-> NADPH + H+ + L-Aspartate4-semialdehyde  (cytosol)
   Genes: asg:FB03_08390

9. Aspartate-Semialdehyde Dehydrogenase (rxn33374_c), EC 1.2.1.11
   4-Phospho-L-aspartate + NADPH + H+ <-> NADP + Phosphate + L-Aspartate4-semialdehyde  (cytosol)
   Genes: asg:FB03_05005 or kci:CKCE_0405

10. R09800 (rxn16641_c), EC 3.5.4.44
   Ectoine + H2O <-> (2S)-2-acetamido-4-aminobutanoate  (cytosol)
   Genes: htq:FRZ44_35360 or bfd:NCTC4823_03387

11. Aspartate Kinase (rxn27724_c), EC 2.7.2.4
   ATP + L-Aspartate <-> ADP + 4-Phospho-L-aspartate  (cytosol)
   Genes: asg:FB03_05010

12. D-Serine Ammonia-Lyase (rxn32727_c), EC 4.3.1.18
   D-Serine -> NH3 + Pyruvate  (cytosol)
   Genes: asg:FB03_05385

13. 5,10-Methylenetetrahydrofolate:glycine hydroxymethyltransferase (rxn38130_c), EC 2.1.2.1
   L-Serine + Tetrahydrofolate <-> H2O + Glycine + 5-10-Methylenetetrahydrofolate  (cytosol)
   Genes: tpy:CQ11_04105

14. Phosphoglycerate Dehydrogenase (rxn31801_c), EC 1.1.1.95
   NAD + 3-Phosphoglycerate <-> 3-Phosphonooxypyruvate + NADH + H+  (cytosol)
   Genes: tth:TT_C1209